Metabolic pathways - Streptococcus pyogenes MGAS10394 (serotype M6) (part 1 of 4)
KEGG pathway spa01100
Organism: Streptococcus pyogenes MGAS10394 (serotype M6) (Prokaryotes > Bacteria > Bacilli > Streptococcus)
Genes are placed on KEGG's reference pathway by orthology. The organism may not use every step.
Class: Pathway map

Fatty acid biosynthesis, elongation (module M00083, complete in this genome):
(1) Acetyl-[acyl-carrier protein] + Malonyl-[acyl-carrier protein] <=> Acetoacetyl-[acp]. Acetyl-[acyl-carrier protein] + Malonyl-[acyl-carrier protein] <=> Acetoacetyl-[acp] + CO2 + Acyl-carrier protein (R04355, EC 2.3.1.179). Catalysed by 3-oxoacyl-[acyl-carrier-protein] synthase II: M6_Spy1483.
(2) Acetoacetyl-[acp] <=> (3R)-3-Hydroxybutanoyl-[acyl-carrier protein]. (3R)-3-Hydroxybutanoyl-[acyl-carrier protein] + NADP+ <=> Acetoacetyl-[acp] + NADPH + H+ (R04533, EC 1.1.1.100). Catalysed by 3-oxoacyl-[acyl-carrier protein] reductase: M6_Spy0383, M6_Spy1484.
(3) (3R)-3-Hydroxybutanoyl-[acyl-carrier protein] <=> But-2-enoyl-[acyl-carrier protein]. (3R)-3-Hydroxybutanoyl-[acyl-carrier protein] <=> But-2-enoyl-[acyl-carrier protein] + H2O (R04428, EC 4.2.1.59). Catalysed by 3-hydroxyacyl-[acyl-carrier-protein] dehydratase: M6_Spy1481.
(4) But-2-enoyl-[acyl-carrier protein] <=> Butyryl-[acp]. Butyryl-[acp] + NAD+ <=> But-2-enoyl-[acyl-carrier protein] + NADH + H+ (R04429, EC 1.3.1.9). Catalysed by enoyl-[acyl-carrier protein] reductase II: M6_Spy1486.
(5) Butyryl-[acp] + Malonyl-[acyl-carrier protein] <=> 3-Oxohexanoyl-[acp]. Butyryl-[acp] + Malonyl-[acyl-carrier protein] <=> 3-Oxohexanoyl-[acp] + CO2 + Acyl-carrier protein (R04952, EC 2.3.1.179). Catalysed by 3-oxoacyl-[acyl-carrier-protein] synthase II: M6_Spy1483.
(6) 3-Oxohexanoyl-[acp] <=> (3R)-3-Hydroxyhexanoyl-[acyl-carrier protein]. (3R)-3-Hydroxyhexanoyl-[acyl-carrier protein] + NADP+ <=> 3-Oxohexanoyl-[acp] + NADPH + H+ (R04953, EC 1.1.1.100). Catalysed by 3-oxoacyl-[acyl-carrier protein] reductase: M6_Spy0383, M6_Spy1484.
(7) (3R)-3-Hydroxyhexanoyl-[acyl-carrier protein] <=> trans-Hex-2-enoyl-[acp]. (3R)-3-Hydroxyhexanoyl-[acyl-carrier protein] <=> trans-Hex-2-enoyl-[acp] + H2O (R04954, EC 4.2.1.59). Catalysed by 3-hydroxyacyl-[acyl-carrier-protein] dehydratase: M6_Spy1481.
(8) trans-Hex-2-enoyl-[acp] <=> Hexanoyl-[acp]. Hexanoyl-[acp] + NAD+ <=> trans-Hex-2-enoyl-[acp] + NADH + H+ (R04955, EC 1.3.1.9). Catalysed by enoyl-[acyl-carrier protein] reductase II: M6_Spy1486.
(9) Hexanoyl-[acp] + Malonyl-[acyl-carrier protein] <=> 3-Oxooctanoyl-[acp]. Hexanoyl-[acp] + Malonyl-[acyl-carrier protein] <=> 3-Oxooctanoyl-[acp] + CO2 + Acyl-carrier protein (R04957, EC 2.3.1.179). Catalysed by 3-oxoacyl-[acyl-carrier-protein] synthase II: M6_Spy1483.
(10) 3-Oxooctanoyl-[acp] <=> (3R)-3-Hydroxyoctanoyl-[acyl-carrier protein]. (3R)-3-Hydroxyoctanoyl-[acyl-carrier protein] + NADP+ <=> 3-Oxooctanoyl-[acp] + NADPH + H+ (R04536, EC 1.1.1.100). Catalysed by 3-oxoacyl-[acyl-carrier protein] reductase: M6_Spy0383, M6_Spy1484.
(11) (3R)-3-Hydroxyoctanoyl-[acyl-carrier protein] <=> trans-Oct-2-enoyl-[acp]. (3R)-3-Hydroxyoctanoyl-[acyl-carrier protein] <=> trans-Oct-2-enoyl-[acp] + H2O (R04537, EC 4.2.1.59). Catalysed by 3-hydroxyacyl-[acyl-carrier-protein] dehydratase: M6_Spy1481.
(12) trans-Oct-2-enoyl-[acp] <=> Octanoyl-[acp]. Octanoyl-[acp] + NAD+ <=> trans-Oct-2-enoyl-[acp] + NADH + H+ (R04958, EC 1.3.1.9). Catalysed by enoyl-[acyl-carrier protein] reductase II: M6_Spy1486.
(13) Octanoyl-[acp] + Malonyl-[acyl-carrier protein] <=> 3-Oxodecanoyl-[acp]. Octanoyl-[acp] + Malonyl-[acyl-carrier protein] <=> 3-Oxodecanoyl-[acp] + CO2 + Acyl-carrier protein (R04960, EC 2.3.1.179). Catalysed by 3-oxoacyl-[acyl-carrier-protein] synthase II: M6_Spy1483.
(14) 3-Oxodecanoyl-[acp] <=> (3R)-3-Hydroxydecanoyl-[acyl-carrier protein]. (3R)-3-Hydroxydecanoyl-[acyl-carrier protein] + NADP+ <=> 3-Oxodecanoyl-[acp] + NADPH (R04534, EC 1.1.1.100). Catalysed by 3-oxoacyl-[acyl-carrier protein] reductase: M6_Spy0383, M6_Spy1484.
(15) (3R)-3-Hydroxydecanoyl-[acyl-carrier protein] <=> trans-Dec-2-enoyl-[acp]. (3R)-3-Hydroxydecanoyl-[acyl-carrier protein] <=> trans-Dec-2-enoyl-[acp] + H2O (R04535, EC 4.2.1.59). Catalysed by 3-hydroxyacyl-[acyl-carrier-protein] dehydratase: M6_Spy1481.
(16) trans-Dec-2-enoyl-[acp] <=> Decanoyl-[acp]. Decanoyl-[acp] + NAD+ <=> trans-Dec-2-enoyl-[acp] + NADH + H+ (R04961, EC 1.3.1.9). Catalysed by enoyl-[acyl-carrier protein] reductase II: M6_Spy1486.
(17) Decanoyl-[acp] + Malonyl-[acyl-carrier protein] <=> 3-Oxododecanoyl-[acp]. Decanoyl-[acp] + Malonyl-[acyl-carrier protein] <=> 3-Oxododecanoyl-[acp] + CO2 + Acyl-carrier protein (R04963, EC 2.3.1.179). Catalysed by 3-oxoacyl-[acyl-carrier-protein] synthase II: M6_Spy1483.
(18) 3-Oxododecanoyl-[acp] <=> (3R)-3-Hydroxydodecanoyl-[acyl-carrier protein]. (3R)-3-Hydroxydodecanoyl-[acyl-carrier protein] + NADP+ <=> 3-Oxododecanoyl-[acp] + NADPH + H+ (R04964, EC 1.1.1.100). Catalysed by 3-oxoacyl-[acyl-carrier protein] reductase: M6_Spy0383, M6_Spy1484.
(19) (3R)-3-Hydroxydodecanoyl-[acyl-carrier protein] <=> trans-Dodec-2-enoyl-[acp]. (3R)-3-Hydroxydodecanoyl-[acyl-carrier protein] <=> trans-Dodec-2-enoyl-[acp] + H2O (R04965, EC 4.2.1.59). Catalysed by 3-hydroxyacyl-[acyl-carrier-protein] dehydratase: M6_Spy1481.
(20) trans-Dodec-2-enoyl-[acp] <=> Dodecanoyl-[acyl-carrier protein]. Dodecanoyl-[acyl-carrier protein] + NAD+ <=> trans-Dodec-2-enoyl-[acp] + NADH + H+ (R04724, EC 1.3.1.9). Catalysed by enoyl-[acyl-carrier protein] reductase II: M6_Spy1486.
(21) Dodecanoyl-[acyl-carrier protein] + Malonyl-[acyl-carrier protein] <=> 3-Oxotetradecanoyl-[acp]. Dodecanoyl-[acyl-carrier protein] + Malonyl-[acyl-carrier protein] <=> 3-Oxotetradecanoyl-[acp] + CO2 + Acyl-carrier protein (R04726, EC 2.3.1.179). Catalysed by 3-oxoacyl-[acyl-carrier-protein] synthase II: M6_Spy1483.
(22) 3-Oxotetradecanoyl-[acp] <=> (3R)-3-Hydroxytetradecanoyl-[acyl-carrier protein]. (3R)-3-Hydroxytetradecanoyl-[acyl-carrier protein] + NADP+ <=> 3-Oxotetradecanoyl-[acp] + NADPH + H+ (R04566, EC 1.1.1.100). Catalysed by 3-oxoacyl-[acyl-carrier protein] reductase: M6_Spy0383, M6_Spy1484.
(23) (3R)-3-Hydroxytetradecanoyl-[acyl-carrier protein] <=> trans-Tetradec-2-enoyl-[acp]. (3R)-3-Hydroxytetradecanoyl-[acyl-carrier protein] <=> trans-Tetradec-2-enoyl-[acp] + H2O (R04568, EC 4.2.1.59). Catalysed by 3-hydroxyacyl-[acyl-carrier-protein] dehydratase: M6_Spy1481.
(24) trans-Tetradec-2-enoyl-[acp] <=> Tetradecanoyl-[acp]. Tetradecanoyl-[acp] + NAD+ <=> trans-Tetradec-2-enoyl-[acp] + NADH + H+ (R04966, EC 1.3.1.9). Catalysed by enoyl-[acyl-carrier protein] reductase II: M6_Spy1486.
(25) Tetradecanoyl-[acp] + Malonyl-[acyl-carrier protein] <=> 3-Oxohexadecanoyl-[acp]. Tetradecanoyl-[acp] + Malonyl-[acyl-carrier protein] <=> 3-Oxohexadecanoyl-[acp] + CO2 + Acyl-carrier protein (R04968, EC 2.3.1.179). Catalysed by 3-oxoacyl-[acyl-carrier-protein] synthase II: M6_Spy1483.
(26) 3-Oxohexadecanoyl-[acp] <=> (3R)-3-Hydroxypalmitoyl-[acyl-carrier protein]. (3R)-3-Hydroxypalmitoyl-[acyl-carrier protein] + NADP+ <=> 3-Oxohexadecanoyl-[acp] + NADPH + H+ (R04543, EC 1.1.1.100). Catalysed by 3-oxoacyl-[acyl-carrier protein] reductase: M6_Spy0383, M6_Spy1484.
(27) (3R)-3-Hydroxypalmitoyl-[acyl-carrier protein] <=> trans-Hexadec-2-enoyl-[acp]. (3R)-3-Hydroxypalmitoyl-[acyl-carrier protein] <=> trans-Hexadec-2-enoyl-[acp] + H2O (R04544, EC 4.2.1.59). Catalysed by 3-hydroxyacyl-[acyl-carrier-protein] dehydratase: M6_Spy1481.
(28) trans-Hexadec-2-enoyl-[acp] <=> Hexadecanoyl-[acp]. Hexadecanoyl-[acp] + NAD+ <=> trans-Hexadec-2-enoyl-[acp] + NADH + H+ (R04969, EC 1.3.1.9). Catalysed by enoyl-[acyl-carrier protein] reductase II: M6_Spy1486.

De novo purine biosynthesis, PRPP + glutamine => IMP (module M00048, complete in this genome):
(1) 5-Phospho-alpha-D-ribose 1-diphosphate + L-Glutamine <=> 5-Phosphoribosylamine. 5-Phosphoribosylamine + Diphosphate + L-Glutamate <=> L-Glutamine + 5-Phospho-alpha-D-ribose 1-diphosphate + H2O (R01072, EC 2.4.2.14). Catalysed by amidophosphoribosyltransferase: M6_Spy0073.
(2) 5-Phosphoribosylamine <=> 5'-Phosphoribosylglycinamide. ATP + 5-Phosphoribosylamine + Glycine <=> ADP + Orthophosphate + 5'-Phosphoribosylglycinamide (R04144, EC 6.3.4.13). Catalysed by phosphoribosylamine---glycine ligase: M6_Spy0078.
(3) 5'-Phosphoribosylglycinamide <=> 5'-Phosphoribosyl-N-formylglycinamide. 10-Formyltetrahydrofolate + 5'-Phosphoribosylglycinamide <=> Tetrahydrofolate + 5'-Phosphoribosyl-N-formylglycinamide (R04325, EC 2.1.2.2). Catalysed by phosphoribosylglycinamide formyltransferase 1: M6_Spy0075.
(4) 5'-Phosphoribosyl-N-formylglycinamide <=> 2-(Formamido)-N1-(5'-phosphoribosyl)acetamidine. ATP + 5'-Phosphoribosyl-N-formylglycinamide + L-Glutamine + H2O <=> ADP + Orthophosphate + 2-(Formamido)-N1-(5'-phosphoribosyl)acetamidine + L-Glutamate (R04463, EC 6.3.5.3). Catalysed by phosphoribosylformylglycinamidine synthase: M6_Spy0072.
(5) 2-(Formamido)-N1-(5'-phosphoribosyl)acetamidine <=> Aminoimidazole ribotide. ATP + 2-(Formamido)-N1-(5'-phosphoribosyl)acetamidine <=> ADP + Orthophosphate + Aminoimidazole ribotide (R04208, EC 6.3.3.1). Catalysed by phosphoribosylformylglycinamidine cyclo-ligase: M6_Spy0074.
(6) Aminoimidazole ribotide <=> 5-Carboxyamino-1-(5-phospho-D-ribosyl)imidazole. ATP + Aminoimidazole ribotide + HCO3- <=> ADP + Orthophosphate + 5-Carboxyamino-1-(5-phospho-D-ribosyl)imidazole (R07404, EC 6.3.4.18). Catalysed by 5-(carboxyamino)imidazole ribonucleotide synthase: M6_Spy0080.
(7) 5-Carboxyamino-1-(5-phospho-D-ribosyl)imidazole <=> 1-(5-Phospho-D-ribosyl)-5-amino-4-imidazolecarboxylate (R07405, EC 5.4.99.18). Catalysed by 5-(carboxyamino)imidazole ribonucleotide mutase: M6_Spy0079.
(8) 1-(5-Phospho-D-ribosyl)-5-amino-4-imidazolecarboxylate <=> 1-(5'-Phosphoribosyl)-5-amino-4-(N-succinocarboxamide)-imidazole. ATP + 1-(5-Phospho-D-ribosyl)-5-amino-4-imidazolecarboxylate + L-Aspartate <=> ADP + Orthophosphate + 1-(5'-Phosphoribosyl)-5-amino-4-(N-succinocarboxamide)-imidazole (R04591, EC 6.3.2.6). Catalysed by phosphoribosylaminoimidazole-succinocarboxamide synthase: M6_Spy0071.
(9) 1-(5'-Phosphoribosyl)-5-amino-4-(N-succinocarboxamide)-imidazole <=> 1-(5'-Phosphoribosyl)-5-amino-4-imidazolecarboxamide. 1-(5'-Phosphoribosyl)-5-amino-4-(N-succinocarboxamide)-imidazole <=> Fumarate + 1-(5'-Phosphoribosyl)-5-amino-4-imidazolecarboxamide (R04559, EC 4.3.2.2). Catalysed by adenylosuccinate lyase: M6_Spy0082.
(10) 1-(5'-Phosphoribosyl)-5-amino-4-imidazolecarboxamide <=> 1-(5'-Phosphoribosyl)-5-formamido-4-imidazolecarboxamide. 10-Formyltetrahydrofolate + 1-(5'-Phosphoribosyl)-5-amino-4-imidazolecarboxamide <=> Tetrahydrofolate + 1-(5'-Phosphoribosyl)-5-formamido-4-imidazolecarboxamide (R04560, EC 2.1.2.3). Catalysed by phosphoribosylaminoimidazolecarboxamide formyltransferase / IMP cyclohydrolase: M6_Spy0076.
(11) 1-(5'-Phosphoribosyl)-5-formamido-4-imidazolecarboxamide <=> IMP. IMP + H2O <=> 1-(5'-Phosphoribosyl)-5-formamido-4-imidazolecarboxamide (R01127, EC 3.5.4.10). Catalysed by phosphoribosylaminoimidazolecarboxamide formyltransferase / IMP cyclohydrolase: M6_Spy0076.

Glycolysis (Embden-Meyerhof pathway), glucose => pyruvate (module M00001, complete in this genome):
(1) alpha-D-Glucose <=> alpha-D-Glucose 6-phosphate. ATP + alpha-D-Glucose <=> ADP + alpha-D-Glucose 6-phosphate (R01786, EC 2.7.1.2). Catalysed by glucokinase: M6_Spy1278.
(2) alpha-D-Glucose 6-phosphate <=> D-Fructose 6-phosphate (R13199, EC 5.3.1.9). Catalysed by glucose-6-phosphate isomerase: M6_Spy0219.
(3) D-Fructose 6-phosphate <=> D-Fructose 1,6-bisphosphate. ATP + D-Fructose 6-phosphate <=> ADP + D-Fructose 1,6-bisphosphate (R00756, EC 2.7.1.11). Catalysed by 6-phosphofructokinase 1: M6_Spy0976.
(4) D-Fructose 1,6-bisphosphate <=> Glycerone phosphate + D-Glyceraldehyde 3-phosphate (R01068, EC 4.1.2.13). Catalysed by fructose-bisphosphate aldolase, class II: M6_Spy1616.
(5) Glycerone phosphate <=> D-Glyceraldehyde 3-phosphate. D-Glyceraldehyde 3-phosphate <=> Glycerone phosphate (R01015, EC 5.3.1.1). Catalysed by triosephosphate isomerase (TIM): M6_Spy0530.
(6) D-Glyceraldehyde 3-phosphate <=> 3-Phospho-D-glyceroyl phosphate. D-Glyceraldehyde 3-phosphate + Orthophosphate + NAD+ <=> 3-Phospho-D-glyceroyl phosphate + NADH + H+ (R01061, EC 1.2.1.12). Catalysed by glyceraldehyde 3-phosphate dehydrogenase (phosphorylating): M6_Spy0265.
(7) 3-Phospho-D-glyceroyl phosphate <=> 3-Phospho-D-glycerate. ATP + 3-Phospho-D-glycerate <=> ADP + 3-Phospho-D-glyceroyl phosphate (R01512, EC 2.7.2.3). Catalysed by phosphoglycerate kinase: M6_Spy1610.
(8) 3-Phospho-D-glycerate <=> 2-Phospho-D-glycerate. 2-Phospho-D-glycerate <=> 3-Phospho-D-glycerate (R01518, EC 5.4.2.11). Catalysed by 2,3-bisphosphoglycerate-dependent phosphoglycerate mutase: M6_Spy1190.
(9) 2-Phospho-D-glycerate <=> Phosphoenolpyruvate. 2-Phospho-D-glycerate <=> Phosphoenolpyruvate + H2O (R00658, EC 4.2.1.11). Catalysed by enolase 1/2/3: M6_Spy0577.
(10) Phosphoenolpyruvate <=> Pyruvate. ATP + Pyruvate <=> ADP + Phosphoenolpyruvate (R00200, EC 2.7.1.40). Catalysed by pyruvate kinase: M6_Spy0975.

Shikimate pathway, phosphoenolpyruvate + erythrose-4P => chorismate (module M00022, complete in this genome):
(1) Phosphoenolpyruvate + D-Erythrose 4-phosphate <=> 2-Dehydro-3-deoxy-D-arabino-heptonate 7-phosphate. Phosphoenolpyruvate + D-Erythrose 4-phosphate + H2O <=> 2-Dehydro-3-deoxy-D-arabino-heptonate 7-phosphate + Orthophosphate (R01826, EC 2.5.1.54). Catalysed by 3-deoxy-7-phosphoheptulonate synthase: M6_Spy1315.
(2) 2-Dehydro-3-deoxy-D-arabino-heptonate 7-phosphate <=> 3-Dehydroquinate. 2-Dehydro-3-deoxy-D-arabino-heptonate 7-phosphate <=> 3-Dehydroquinate + Orthophosphate (R03083, EC 4.2.3.4). Catalysed by 3-dehydroquinate synthase: M6_Spy1316.
(3) 3-Dehydroquinate <=> 3-Dehydroshikimate. 3-Dehydroquinate <=> 3-Dehydroshikimate + H2O (R03084, EC 4.2.1.10). Catalysed by 3-dehydroquinate dehydratase I: M6_Spy0641.
(4) 3-Dehydroshikimate <=> Shikimate. Shikimate + NADP+ <=> 3-Dehydroshikimate + NADPH + H+ (R02413, EC 1.1.1.25). Catalysed by shikimate dehydrogenase: M6_Spy0475.
(5) Shikimate <=> Shikimate 3-phosphate. ATP + Shikimate <=> ADP + Shikimate 3-phosphate (R02412, EC 2.7.1.71). Catalysed by shikimate kinase: M6_Spy1072.
(6) Shikimate 3-phosphate <=> 5-O-(1-Carboxyvinyl)-3-phosphoshikimate. Phosphoenolpyruvate + Shikimate 3-phosphate <=> Orthophosphate + 5-O-(1-Carboxyvinyl)-3-phosphoshikimate (R03460, EC 2.5.1.19). Catalysed by 3-phosphoshikimate 1-carboxyvinyltransferase: M6_Spy1073.
(7) 5-O-(1-Carboxyvinyl)-3-phosphoshikimate <=> Chorismate. 5-O-(1-Carboxyvinyl)-3-phosphoshikimate <=> Chorismate + Orthophosphate (R01714, EC 4.2.3.5). Catalysed by chorismate synthase: M6_Spy0642.

UDP-MurNAc biosynthesis, Fru-6P => UDP-MurNAc (module M00995, complete in this genome):
(1) D-Fructose 6-phosphate <=> D-Glucosamine 6-phosphate. L-Glutamine + D-Fructose 6-phosphate <=> L-Glutamate + D-Glucosamine 6-phosphate (R00768, EC 2.6.1.16). Catalysed by glutamine---fructose-6-phosphate transaminase (isomerizing): M6_Spy0972.
(2) D-Glucosamine 6-phosphate <=> alpha-D-Glucosamine 1-phosphate. alpha-D-Glucosamine 1-phosphate <=> D-Glucosamine 6-phosphate (R02060, EC 5.4.2.10). Catalysed by phosphoglucosamine mutase: M6_Spy0788.
(3) alpha-D-Glucosamine 1-phosphate <=> N-Acetyl-alpha-D-glucosamine 1-phosphate. Acetyl-CoA + alpha-D-Glucosamine 1-phosphate <=> CoA + N-Acetyl-alpha-D-glucosamine 1-phosphate (R05332, EC 2.3.1.157). Catalysed by bifunctional UDP-N-acetylglucosamine pyrophosphorylase / glucosamine-1-phosphate N-acetyltransferase: M6_Spy0386.
(4) N-Acetyl-alpha-D-glucosamine 1-phosphate <=> UDP-N-acetyl-alpha-D-glucosamine. UTP + N-Acetyl-alpha-D-glucosamine 1-phosphate <=> Diphosphate + UDP-N-acetyl-alpha-D-glucosamine (R00416, EC 2.7.7.23). Catalysed by bifunctional UDP-N-acetylglucosamine pyrophosphorylase / glucosamine-1-phosphate N-acetyltransferase: M6_Spy0386.
(5) UDP-N-acetyl-alpha-D-glucosamine <=> UDP-N-acetyl-3-(1-carboxyvinyl)-D-glucosamine. Phosphoenolpyruvate + UDP-N-acetyl-alpha-D-glucosamine <=> UDP-N-acetyl-3-(1-carboxyvinyl)-D-glucosamine + Orthophosphate (R00660, EC 2.5.1.7). Catalysed by UDP-N-acetylglucosamine 1-carboxyvinyltransferase: M6_Spy0601, M6_Spy1081.
(6) UDP-N-acetyl-3-(1-carboxyvinyl)-D-glucosamine <=> UDP-N-acetylmuramate. UDP-N-acetylmuramate + NAD+ <=> UDP-N-acetyl-3-(1-carboxyvinyl)-D-glucosamine + NADH + H+ (R03191, EC 1.3.1.98). Catalysed by UDP-N-acetylmuramate dehydrogenase: M6_Spy0823. Alternatively: UDP-N-acetylmuramate + NADP+ <=> UDP-N-acetyl-3-(1-carboxyvinyl)-D-glucosamine + NADPH + H+ (R03192, EC 1.3.1.98). Catalysed by UDP-N-acetylmuramate dehydrogenase: M6_Spy0823.

Histidine degradation, histidine => N-formiminoglutamate => glutamate (module M00045, complete in this genome):
(1) L-Histidine <=> Urocanate. L-Histidine <=> Urocanate + Ammonia (R01168, EC 4.3.1.3). Catalysed by histidine ammonia-lyase: M6_Spy1774.
(2) Urocanate <=> 4-Imidazolone-5-propanoate. 4-Imidazolone-5-propanoate <=> Urocanate + H2O (R02914, EC 4.2.1.49). Catalysed by urocanate hydratase: M6_Spy1768.
(3) 4-Imidazolone-5-propanoate <=> N-Formimino-L-glutamate. 4-Imidazolone-5-propanoate + H2O <=> N-Formimino-L-glutamate (R02288, EC 3.5.2.7). Catalysed by imidazolonepropionase: M6_Spy1767.
(4) N-Formimino-L-glutamate <=> N-Formyl-L-glutamate. Reaction R02286. No gene is listed for this step.
(5) N-Formyl-L-glutamate <=> L-Glutamate. Reaction R00525. No gene is listed for this step.
  Alternative to steps 4-5: N-Formimino-L-glutamate <=> L-Glutamate. N-Formimino-L-glutamate + H2O <=> L-Glutamate + Formamide (R02285, EC 3.5.3.8). Catalysed by formiminoglutamase: M6_Spy1776. Alternatively: 5-Formiminotetrahydrofolate + L-Glutamate <=> Tetrahydrofolate + N-Formimino-L-glutamate (R02287, EC 2.1.2.5). Catalysed by glutamate formiminotransferase / 5-formyltetrahydrofolate cyclo-ligase: M6_Spy1769.

Pentose phosphate pathway, non-oxidative phase, fructose-6P => ribose-5P (module M00007, complete in this genome):
(1) D-Fructose 6-phosphate + D-Glyceraldehyde 3-phosphate <=> D-Erythrose 4-phosphate + D-Xylulose 5-phosphate (R01067, EC 2.2.1.1). Catalysed by transketolase: M6_Spy1423.
(2) D-Erythrose 4-phosphate + D-Fructose 6-phosphate <=> Sedoheptulose 7-phosphate + D-Glyceraldehyde 3-phosphate. Sedoheptulose 7-phosphate + D-Glyceraldehyde 3-phosphate <=> D-Erythrose 4-phosphate + D-Fructose 6-phosphate (R08575, EC 2.2.1.2). Catalysed by transaldolase: M6_Spy1424, M6_Spy1669.
(3) Sedoheptulose 7-phosphate + D-Glyceraldehyde 3-phosphate <=> D-Ribose 5-phosphate + D-Xylulose 5-phosphate (R01641, EC 2.2.1.1). Catalysed by transketolase: M6_Spy1423.
(4) D-Xylulose 5-phosphate <=> D-Ribulose 5-phosphate. D-Ribulose 5-phosphate <=> D-Xylulose 5-phosphate (R01529, EC 5.1.3.1). Catalysed by ribulose-phosphate 3-epimerase: M6_Spy0256.
(5) D-Ribulose 5-phosphate <=> D-Ribose 5-phosphate. D-Ribose 5-phosphate <=> D-Ribulose 5-phosphate (R01056, EC 5.3.1.6). Catalysed by ribose 5-phosphate isomerase A: M6_Spy0712.

Ascorbate degradation, ascorbate => D-xylulose-5P (module M00550, complete in this genome):
(1) Ascorbate <=> L-Ascorbate 6-phosphate. Protein N(pi)-phospho-L-histidine + Ascorbate <=> Protein histidine + L-Ascorbate 6-phosphate (R07671, EC 2.7.1.194). Catalysed by ascorbate PTS system EIIA or EIIAB component: M6_Spy0196, M6_Spy1672; ascorbate PTS system EIIB component: M6_Spy0195, M6_Spy1671; ascorbate PTS system EIIC component: M6_Spy0194, M6_Spy1670.
(2) L-Ascorbate 6-phosphate <=> 3-Dehydro-L-gulonate 6-phosphate. L-Ascorbate 6-phosphate + H2O <=> 3-Dehydro-L-gulonate 6-phosphate (R07677, EC 3.1.1.-). Catalysed by L-ascorbate 6-phosphate lactonase: M6_Spy0202.
(3) 3-Dehydro-L-gulonate 6-phosphate <=> L-Xylulose 5-phosphate. 3-Dehydro-L-gulonate 6-phosphate + H+ <=> L-Xylulose 5-phosphate + CO2 (R07125, EC 4.1.1.85). Catalysed by 3-dehydro-L-gulonate-6-phosphate decarboxylase: M6_Spy0197.
(4) L-Xylulose 5-phosphate <=> L-Ribulose 5-phosphate. L-Ribulose 5-phosphate <=> L-Xylulose 5-phosphate (R03244, EC 5.1.3.22). Catalysed by L-ribulose-5-phosphate 3-epimerase: M6_Spy0198.
(5) L-Ribulose 5-phosphate <=> D-Xylulose 5-phosphate (R05850, EC 5.1.3.4). Catalysed by L-ribulose-5-phosphate 4-epimerase: M6_Spy0199.

C1-unit interconversion, prokaryotes (module M00140, complete in this genome):
(1) Tetrahydrofolate <=> 5,10-Methylenetetrahydrofolate. 5,10-Methylenetetrahydrofolate + Glycine + H2O <=> Tetrahydrofolate + L-Serine (R00945, EC 2.1.2.1). Catalysed by glycine hydroxymethyltransferase: M6_Spy0863.
(2) 5,10-Methylenetetrahydrofolate <=> 5,10-Methenyltetrahydrofolate. 5,10-Methylenetetrahydrofolate + NADP+ <=> 5,10-Methenyltetrahydrofolate + NADPH (R01220, EC 1.5.1.5). Catalysed by methylenetetrahydrofolate dehydrogenase (NADP+) / methenyltetrahydrofolate cyclohydrolase: M6_Spy1254.
(3) 5,10-Methenyltetrahydrofolate <=> 10-Formyltetrahydrofolate. 5,10-Methenyltetrahydrofolate + H2O <=> 10-Formyltetrahydrofolate + H+ (R01655, EC 3.5.4.9). Catalysed by methylenetetrahydrofolate dehydrogenase (NADP+) / methenyltetrahydrofolate cyclohydrolase: M6_Spy1254; methenyltetrahydrofolate cyclohydrolase: M6_Spy1770.
(4) 10-Formyltetrahydrofolate <=> Tetrahydrofolate. Tetrahydrofolate + Formate + ATP <=> ADP + Orthophosphate + 10-Formyltetrahydrofolate (R00943, EC 6.3.4.3). Catalysed by formate--tetrahydrofolate ligase: M6_Spy0916, M6_Spy1771.

Coenzyme A biosynthesis, pantothenate => CoA (module M00120, complete in this genome):
(1) Pantothenate <=> D-4'-Phosphopantothenate. ATP + Pantothenate <=> ADP + D-4'-Phosphopantothenate (R03018, EC 2.7.1.33). Catalysed by type I pantothenate kinase: M6_Spy0934.
(2) D-4'-Phosphopantothenate <=> (R)-4'-Phosphopantothenoyl-L-cysteine. CTP + D-4'-Phosphopantothenate + L-Cysteine <=> CMP + Diphosphate + (R)-4'-Phosphopantothenoyl-L-cysteine (R04231, EC 6.3.2.5). Catalysed by phosphopantothenate---cysteine ligase (CTP): M6_Spy0924.
(3) (R)-4'-Phosphopantothenoyl-L-cysteine <=> Pantetheine 4'-phosphate. (R)-4'-Phosphopantothenoyl-L-cysteine <=> Pantetheine 4'-phosphate + CO2 (R03269, EC 4.1.1.36). Catalysed by phosphopantothenoylcysteine decarboxylase: M6_Spy0925.
(4) Pantetheine 4'-phosphate <=> Dephospho-CoA. ATP + Pantetheine 4'-phosphate <=> Diphosphate + Dephospho-CoA (R03035, EC 2.7.7.3). Catalysed by pantetheine-phosphate adenylyltransferase: M6_Spy1288.
(5) Dephospho-CoA <=> CoA. ATP + Dephospho-CoA <=> ADP + CoA (R00130, EC 2.7.1.24). Catalysed by dephospho-CoA kinase: M6_Spy0435.

Fatty acid biosynthesis, initiation (module M00082, complete in this genome):
(1) Acetyl-CoA <=> Malonyl-CoA. ATP + Acetyl-CoA + HCO3- <=> ADP + Orthophosphate + Malonyl-CoA (R00742, EC 6.4.1.2). Catalysed by acetyl-CoA carboxylase, biotin carboxylase subunit: M6_Spy1480; acetyl-CoA carboxylase carboxyl transferase subunit alpha: M6_Spy1478; acetyl-CoA carboxylase carboxyl transferase subunit beta: M6_Spy1479; acetyl-CoA carboxylase biotin carboxyl carrier protein: M6_Spy1482.
(2) Malonyl-CoA <=> Malonyl-[acyl-carrier protein]. Malonyl-CoA + Acyl-carrier protein <=> CoA + Malonyl-[acyl-carrier protein] (R01626, EC 2.3.1.39). Catalysed by [acyl-carrier-protein] S-malonyltransferase: M6_Spy1485.
(3) From the substrate of step 1: Acetyl-CoA <=> Acetyl-[acyl-carrier protein]. Reaction R01624. No gene is listed for this step.
(4) Acetyl-[acyl-carrier protein] + Malonyl-[acyl-carrier protein] <=> Acetoacetyl-[acp]. Reaction R04355 (M6_Spy1483), as in step 1 of module M00083.
  Alternative to steps 3-4: Acetyl-CoA + Malonyl-[acyl-carrier protein] <=> Acetoacetyl-[acp]. Acetyl-CoA + Malonyl-[acyl-carrier protein] <=> Acetoacetyl-[acp] + CoA + CO2 (R10707, EC 2.3.1.180). Catalysed by 3-oxoacyl-[acyl-carrier-protein] synthase III: M6_Spy1488.

dTDP-L-Rha biosynthesis, Glc-1P => dTDP-L-Rha (module M00793, complete in this genome):
(1) D-Glucose 1-phosphate <=> dTDP-glucose. dTTP + D-Glucose 1-phosphate <=> Diphosphate + dTDP-glucose (R02328, EC 2.7.7.24). Catalysed by glucose-1-phosphate thymidylyltransferase: M6_Spy0760.
(2) dTDP-glucose <=> dTDP-4-oxo-6-deoxy-D-glucose. dTDP-glucose <=> dTDP-4-oxo-6-deoxy-D-glucose + H2O (R06513, EC 4.2.1.46). Catalysed by dTDP-glucose 4,6-dehydratase: M6_Spy0762.
(3) dTDP-4-oxo-6-deoxy-D-glucose <=> dTDP-4-dehydro-beta-L-rhamnose (R06514, EC 5.1.3.13). Catalysed by dTDP-4-dehydrorhamnose 3,5-epimerase: M6_Spy0761.
(4) dTDP-4-dehydro-beta-L-rhamnose <=> dTDP-L-rhamnose. dTDP-L-rhamnose + NADP+ <=> dTDP-4-dehydro-beta-L-rhamnose + NADPH + H+ (R02777, EC 1.1.1.133). Catalysed by dTDP-4-dehydrorhamnose reductase: M6_Spy0619.

C10-C20 isoprenoid biosynthesis, bacteria (module M00364, complete in this genome):
(1) Dimethylallyl diphosphate + Isopentenyl diphosphate <=> Geranyl diphosphate. Dimethylallyl diphosphate + Isopentenyl diphosphate <=> Diphosphate + Geranyl diphosphate (R01658, EC 2.5.1.1). Catalysed by geranylgeranyl diphosphate synthase, type II: M6_Spy1251.
(2) Geranyl diphosphate + Isopentenyl diphosphate <=> trans,trans-Farnesyl diphosphate. Geranyl diphosphate + Isopentenyl diphosphate <=> Diphosphate + trans,trans-Farnesyl diphosphate (R02003, EC 2.5.1.10). Catalysed by geranylgeranyl diphosphate synthase, type II: M6_Spy1251.
(3) trans,trans-Farnesyl diphosphate + Isopentenyl diphosphate <=> Geranylgeranyl diphosphate. trans,trans-Farnesyl diphosphate + Isopentenyl diphosphate <=> Diphosphate + Geranylgeranyl diphosphate (R02061, EC 2.5.1.29). Catalysed by geranylgeranyl diphosphate synthase, type II: M6_Spy1251.

Proline biosynthesis, glutamate => proline (module M00015, complete in this genome):
(1) L-Glutamate <=> L-Glutamyl 5-phosphate. ATP + L-Glutamate <=> ADP + L-Glutamyl 5-phosphate (R00239, EC 2.7.2.11). Catalysed by glutamate 5-kinase: M6_Spy1419.
(2) L-Glutamyl 5-phosphate <=> L-Glutamate 5-semialdehyde. L-Glutamate 5-semialdehyde + Orthophosphate + NADP+ <=> L-Glutamyl 5-phosphate + NADPH + H+ (R03313, EC 1.2.1.41). Catalysed by glutamate-5-semialdehyde dehydrogenase: M6_Spy1418.
(3) L-Glutamate 5-semialdehyde <=> (S)-1-Pyrroline-5-carboxylate. L-Glutamate 5-semialdehyde <=> (S)-1-Pyrroline-5-carboxylate + H2O (R03314). Non-enzymatic.
(4) (S)-1-Pyrroline-5-carboxylate <=> L-Proline. L-Proline + NADP+ <=> (S)-1-Pyrroline-5-carboxylate + NADPH + H+ (R01251, EC 1.5.1.2). Catalysed by pyrroline-5-carboxylate reductase: M6_Spy0144.

UDP-Glc biosynthesis, Glc => UDP-Glc (module M00549, complete in this genome):
(1) alpha-D-Glucose <=> alpha-D-Glucose 6-phosphate. Reaction R01786 (M6_Spy1278), as in step 1 of module M00001.
(2) alpha-D-Glucose 6-phosphate <=> D-Glucose 1-phosphate. D-Glucose 1-phosphate <=> alpha-D-Glucose 6-phosphate (R00959, EC 5.4.2.2). Catalysed by phosphoglucomutase: M6_Spy0927.
(3) D-Glucose 1-phosphate <=> UDP-glucose. UTP + D-Glucose 1-phosphate <=> Diphosphate + UDP-glucose (R00289, EC 2.7.7.9). Catalysed by UTP--glucose-1-phosphate uridylyltransferase: M6_Spy0224, M6_Spy1871.

Cysteine biosynthesis, serine => cysteine (module M00021, complete in this genome):
(1) L-Serine <=> O-Acetyl-L-serine. L-Serine + Acetyl-CoA <=> O-Acetyl-L-serine + CoA (R00586, EC 2.3.1.30). Catalysed by serine O-acetyltransferase: M6_Spy1666.
(2) O-Acetyl-L-serine + Hydrogen sulfide <=> L-Cysteine. O-Acetyl-L-serine + Hydrogen sulfide <=> L-Cysteine + Acetate (R00897, EC 2.5.1.47). Catalysed by cysteine synthase: M6_Spy1375.

Phosphate acetyltransferase-acetate kinase pathway, acetyl-CoA => acetate (module M00579, complete in this genome):
(1) Acetyl-CoA <=> Acetyl phosphate. Acetyl-CoA + Orthophosphate <=> CoA + Acetyl phosphate (R00230, EC 2.3.1.8). Catalysed by phosphate acetyltransferase: M6_Spy0848.
(2) Acetyl phosphate <=> Acetate. ATP + Acetate <=> ADP + Acetyl phosphate (R00315, EC 2.7.2.1). Catalysed by acetate kinase: M6_Spy0142.
